Pathway: Starch and sucrose metabolism - Legionella pneumophila Lens (serogroup 1)
KEGG pathway lpf00500
Organism: Legionella pneumophila Lens (serogroup 1) (Prokaryotes > Bacteria > other Gammaproteobacteria > Legionella)
Genes are placed on KEGG's reference pathway by orthology. The organism may not use every step.
Class: Metabolism > Carbohydrate metabolism

Reactions
D-Glucose 1-phosphate <=> D-Glucose 6-phosphate (R08639, EC 5.4.2.2). Catalysed by phosphomannomutase / phosphoglucomutase: algC (lpl2406).
D-Glucose => D-Glucose 6-phosphate. ATP + D-Glucose <=> ADP + D-Glucose 6-phosphate (R00299, EC 2.7.1.2). Catalysed by glucokinase: glk (lpl0462).
alpha,alpha-Trehalose => D-Glucose. alpha,alpha-Trehalose + H2O <=> 2 D-Glucose (R00010, EC 3.2.1.28). Catalysed by alpha,alpha-trehalase: lpl1841.
D-Glucose 6-phosphate <=> D-Fructose 6-phosphate (R00771, EC 5.3.1.9). Catalysed by glucose-6-phosphate isomerase: gpi (lpl0796).
Starch => D-Glucose. Starch + H2O <=> D-Glucose + Starch (R01790, EC 3.2.1.3). Catalysed by glucoamylase: lpl0465.
Starch <=> Dextrin + Maltose (R02112, EC 3.2.1.1). Catalysed by alpha-amylase: lpl1634, lpl1636.
Dextrin => D-Glucose. Dextrin + H2O <=> D-Glucose + Dextrin (R01791, EC 3.2.1.3). Catalysed by glucoamylase: lpl0465.
Maltodextrin => Maltose. Maltodextrin + H2O <=> Maltose (R11262, EC 3.2.1.1). Catalysed by alpha-amylase: lpl1634, lpl1636.

Compounds on the reference map, across all species
UDP-glucose; D-Glucose; D-Fructose 6-phosphate; Sucrose; D-Glucose 6-phosphate; D-Fructose; D-Glucose 1-phosphate; Cellobiose; Maltose; Isomaltose; Starch; Dextran; GDP-glucose; ADP-glucose; CDP-glucose; beta-D-Glucose 1-phosphate; alpha,alpha'-Trehalose 6-phosphate; Amylose; Dextrin; Cellulose; beta-D-Glucoside; 1,3-beta-D-Glucan; Cyclomaltodextrin; alpha,alpha-Trehalose; alpha-D-Glucose 1,6-bisphosphate; Levanbiose; Cellodextrin; Maltodextrin; Sucrose 6'-phosphate; Maltose 6'-phosphate; (2,1-beta-D-Fructosyl)n; 6-Phospho-beta-D-glucosyl-(1,4)-D-glucose; 3-Ketosucrose; Levan; 1-alpha-D-[(1->4)-alpha-D-Glucosyl](n-1)-alpha-D-glucopyranoside; Sucrose 6-phosphate; alpha-Maltose 1-phosphate

Related pathways
Glycolysis / Gluconeogenesis; Amino sugar and nucleotide sugar metabolism
